ML_bin_9_pep (JianfengLiu1/Biohydrogen_GEMs_iMeta): genome-scale metabolic model of an organism or community that the file does not name
File ML_bin_9_pep.xml in the GitHub repository JianfengLiu1/Biohydrogen_GEMs_iMeta.

The model has 1026 reactions, 738 metabolites and 366 genes. Metabolites by compartment: cytosol 522, extracellular space 168, periplasm 48.
The model file names no subsystems; reactions are grouped by the subsystem or pathway that their identifiers have in BiGG, VMH, KEGG or MetaCyc, so a group may be only a fragment of its pathway.

Subsystems (reactions, genes):
- Exchange and demand reactions: 170, 0
- Transport: 109, 56
- Cofactor and Prosthetic Group Biosynthesis: 62, 28
- Alternate Carbon Metabolism: 59, 46
- Nucleotide Salvage Pathway: 43, 23
- Amino Acid Metabolism: 30, 9
- Transport, extracellular: 26, 9
- Purine and Pyrimidine Biosynthesis: 24, 20
- Transport, Inner Membrane: 23, 16
- Cell Envelope Biosynthesis: 20, 20
- Transport, Outer Membrane Porin: 20, 1
- Tyrosine, Tryptophan, and Phenylalanine Metabolism: 19, 20
- Arginine and proline metabolism: 18, 15
- Glycolysis / Gluconeogenesis: 18, 21
- Reactions with no subsystem: 16, 5
- Valine, leucine, and isoleucine metabolism: 15, 11
- Murein Biosynthesis: 12, 5
- Pentose phosphate pathway: 12, 14
- ATP-driven transport: 11, 12
- Inorganic Ion Transport and Metabolism: 11, 4
- Nucleotide Metabolism: 10, 4
- Methionine Metabolism: 10, 6
- Fatty Acid Metabolism: 10, 1
- Murein Recycling: 9, 3
- Citric Acid Cycle: 9, 5
- Threonine and Lysine Metabolism: 9, 9
- Histidine metabolism: 9, 8
- Butanoate metabolism: 8, 5
- Pyruvate metabolism: 8, 11
- Cysteine Metabolism: 7, 4
- Alanine and Aspartate Metabolism: 7, 7
- Cofactor and Prosthetic Group Metabolism: 7, 5
- Folate Metabolism: 7, 8
- Glutamate metabolism: 7, 10
- Amino acids and related molecules: 7, 6
- Aromatic Compound degradation: 6, 0
- Metabolite Repair: 6, 1
- Central Metabolism: 5, 3
- Membrane Lipid Metabolism: 5, 3
- Oxidative Phosphorylation: 5, 3
- Xylan Metabolism: 5, 2
- PHAs Metabolism: 4, 0
- Vitamins and Cofactor Biosynthesis: 4, 2
- Purine metabolism: 4, 1
- Glycine and Serine Metabolism: 4, 3
- Stickland Reaction: 4, 2
- Methylglyoxal Metabolism: 4, 2
- Secondary transporters: 4, 2
- Glycerophospholipid metabolism: 4, 2
- Pyrimidine metabolism: 4, 3
- Mannan Metabolism: 4, 1
- Lysine biosynthesis: 3, 1
- Nucleotides: 3, 1
- Glycine, serine and threonine metabolism: 3, 3
- Redox Metabolism: 3, 1
- One carbon pool by folate: 3, 3
- Polyprenyl Metabolism: 3, 1
- Sulfur metabolism: 3, 0
- Carbohydrate Metabolism: 3, 2
- Carbohydrates and related molecules: 3, 3
- Fatty acid synthesis: 3, 2
- Anaplerotic Reactions: 3, 2
- Folate biosynthesis: 3, 0
- Alternate Carbon: 2, 1
- Transport, Outer Membrane: 2, 0
- Energy Production and Conversion: 2, 0
- Riboflavin metabolism: 2, 0
- Nicotinate and nicotinamide metabolism: 2, 1
- Starch and sucrose metabolism: 2, 2
- Fructose and mannose metabolism: 2, 3
- Glucan Metabolism: 2, 1
- Nitrogen metabolism: 2, 1
- Transport of unknown mechanism: 2, 0
- Amino acid metabolism: Valine, Leucine and Isoleucine biosynthesis: 2, 1
- Oxidoreduction of electron transfer metabolites: 2, 2
- Biomass and maintenance functions: 2, 1
- Valine, leucine and isoleucine degradation: 2, 2
- TCA cycle: 2, 2
- Nucleotides and nucleic acids: 2, 2
- Cell Wall/Membrane/Envelope Metabolism: 2, 2
- Pantothenate and CoA biosynthesis: 1, 1
- Urea cycle and metabolism of amino groups: 1, 0
- Aminosugars metabolism: 1, 0
- Fatty Acid Degradation: 1, 0
- Alternate Carbon, Butanediol Metabolism: 1, 2
- IMP Biosynthesis: 1, 1
- Glycerolipid metabolism: 1, 0
- Ubiquinone and other terpenoid-quinone biosynthesis: 1, 0
- Lysine degradation: 1, 0
- Cellulose Metabolism: 1, 1
- Alternate Carbon and Nitrogen source, Amines and Polyamines Metabolism: 1, 1
- Pyrimidine metabolism (De novo): 1, 0
- Iron uptake and metabolism: 1, 0
- Cholesterol metabolism: 1, 1
- Galactose metabolism: 1, 2
- Lipid Metabolism: 1, 0
- Alternate Carbon, Ascorbate and Aldarate Metabolism: 1, 0
- Hydrogen production: 1, 1
- Citrate cycle (TCA cycle): 1, 1
- Inorganic polyphosphates metabolism: 1, 0
- Lipids: 1, 2
- Fatty acid elongation: 1, 2
- Laminarine Metabolism: 1, 1
- Terpenoid backbone biosynthesis: 1, 0
- Cysteine and methionine metabolism: 1, 0
- NAD Metabolism: 1, 2
- Other: 1, 0
- Gluconeogenesis: 1, 0
- CoA Biosynthesis: 1, 1
- Purine metabolism (De novo): 1, 1
- Glyoxylate and dicarboxylate metabolism: 1, 1
- Alanine, aspartate and glutamate metabolism: 1, 1
- FUM transport: 1, 0
- PEP-dependent transporter: 1, 0
- Thiamine metabolism: 1, 1
- Tryptophan metabolism: 1, 2
- Aminosugar metabolism: 1, 0
- Amino sugar and nucleotide sugar metabolism: 1, 1
- Channel-type facilitator: 1, 2
- Energy Metabolism: 1, 0
- Cofactor and Prosthetic Group Biosynthesis, Thiamine Metabolism: 1, 0
- Intracellular demand: 1, 0

Biomass reaction Biomass reaction: 0.000223 10-Formyltetrahydrofolate + 0.513689 L-Alanine + 0.000223 S-Adenosyl-L-methionine + 0.295792 L-Arginine + 0.241055 L-Asparagine + 0.241055 L-Aspartate + 54.1248 ATP + 0.005205 Calcium + 0.005205 Chloride + 0.000576 Coenzyme A + 0.0001 Co2+ + 0.133508 CTP + 0.000709 Copper + 0.09158 L-Cysteine + 0.026166 DATP + 0.027017 DCTP + 0.027017 DGTP + 0.026166 DTTP + 0.000223 Flavin adenine dinucleotide oxidized + 0.006715 Fe2+ + 0.007808 Iron (Fe3+) + 0.26316 L-Glutamine + 0.26316 L-Glutamate + 0.612638 Glycine + 0.215096 GTP + 48.6015 H2O + 0.094738 L-Histidine + 0.290529 L-Isoleucine + 0.195193 Potassium + 0.450531 L-Leucine + 0.343161 L-Lysine + 0.153686 L-Methionine + 0.008675 Magnesium + 0.000223 5,10-Methylenetetrahydrofolate + 0.000691 Manganese + 0.0001 Menaquinol 8 + 0.001831 Nicotinamide adenine dinucleotide + 0.000447 Nicotinamide adenine dinucleotide phosphate + 0.185265 L-Phenylalanine + 0.221055 L-Proline + 0.000223 Pyridoxal 5'-phosphate + 0.000223 Riboflavin C17H20N4O6 + 0.215792 L-Serine + 0.004338 Sulfate + 0.000223 5,6,7,8-Tetrahydrofolate + 0.000223 Thiamine diphosphate + 0.253687 L-Threonine + 0.056843 L-Tryptophan + 0.137896 L-Tyrosine + 0.1 Undecaprenyl-diphospho-N-acetylmuramoyl-(N-acetylglucosamine)-L-ala-D-glu-meso-2,6-diaminopimeloyl-D-ala-D-ala + 0.144104 UTP + 0.423162 L-Valine + 0.000341 Zinc => 53.95 ADP + 53.95 H+ + 53.9457 Phosphate + 0.773903 Diphosphate